One subsystem of 1950683.0 (lanl/friendlyNets), a genome-scale metabolic model of Bacteroidales bacterium UBA6360: 3 reactions.
The model file names no subsystems; reactions are grouped by the subsystem or pathway that their identifiers have in BiGG, VMH, KEGG or MetaCyc, so a group may be only a fragment of its pathway.

1. RXN-9277, EC 1.14.13.-
   NADPH + O2 + H+ + 3-Octaprenyl-4-hydroxybenzoate → 3,4-dihydroxy-5-all-trans-octaprenylbenzoate + H2O + NADP  (cytosol)

2. 3-octaprenyl-4,5-dihydroxybenzoate methyltransferase, EC 2.1.1.114
   S-Adenosyl-L-methionine + 3,4-dihydroxy-5-all-trans-octaprenylbenzoate → S-Adenosyl-homocysteine + H+ + 3-(3,7,11,15,19,23-octamethyltetracosa-2,6,10,14,18,22-hexaenyl) -4-hydroxy-5-methoxy-benzoic acid  (cytosol)

3. RXN-9283, EC 4.1.1.-
   3-(3,7,11,15,19,23-octamethyltetracosa-2,6,10,14,18,22-hexaenyl) -4-hydroxy-5-methoxy-benzoic acid + H+ → CO2 + 2-Octaprenyl-6-methoxyphenol  (cytosol)

Subsystem: ubiquinol-8 biosynthesis (eukaryotic)